Pathway: 2-Oxocarboxylic acid metabolism - Chlamydia crocodili
KEGG pathway ccrd01210
Organism: Chlamydia crocodili (Prokaryotes > Bacteria > Chlamydiota > Chlamydia)
The steps and any description are KEGG's general ones. This genome's genes are matched to them by orthology.
Only part of this genome's gene assignments is listed here.
Class: Pathway map

Reactions:
- L-Aspartate => 4-Phospho-L-aspartate. ATP + L-Aspartate <=> ADP + 4-Phospho-L-aspartate (R00480, EC 2.7.2.4). Catalysed by aspartate kinase: H9Q19_00815.
- 4-Phospho-L-aspartate => L-Aspartate 4-semialdehyde. L-Aspartate 4-semialdehyde + Orthophosphate + NADP+ <=> 4-Phospho-L-aspartate + NADPH + H+ (R02291, EC 1.2.1.11). Catalysed by aspartate-semialdehyde dehydrogenase: asd (H9Q19_00820).
- Links 2-Oxoglutarate + L-Phenylalanine and L-Glutamate + Phenylpyruvate. L-Phenylalanine + 2-Oxoglutarate <=> Phenylpyruvate + L-Glutamate (R00694, EC 2.6.1.1). Catalysed by aspartate aminotransferase: H9Q19_02420.
- Links 2-Oxoglutarate + L-Tyrosine and L-Glutamate + 3-(4-Hydroxyphenyl)pyruvate. L-Tyrosine + 2-Oxoglutarate <=> 3-(4-Hydroxyphenyl)pyruvate + L-Glutamate (R00734, EC 2.6.1.1). Catalysed by aspartate aminotransferase: H9Q19_02420.
- 2-Oxoglutarate => Succinyl-CoA. 2-Oxoglutarate + CoA + NAD+ <=> Succinyl-CoA + CO2 + NADH + H+ (R08549, EC 1.2.1.105). Catalysed by 2-oxoglutarate dehydrogenase E1 component: H9Q19_04585; dihydrolipoyl dehydrogenase: lpdA (H9Q19_01985); 2-oxoglutarate dehydrogenase E2 component (dihydrolipoamide succinyltransferase): H9Q19_03555, sucB (H9Q19_04590).
- 2-Oxoadipate => Glutaryl-CoA. 2-Oxoadipate + CoA + NAD+ <=> Glutaryl-CoA + CO2 + NADH + H+ (R01933, EC 1.2.1.-). Catalysed by dihydrolipoyl dehydrogenase: lpdA; 2-oxoglutarate dehydrogenase E2 component (dihydrolipoamide succinyltransferase): H9Q19_03555, sucB.
- Pyruvate => Acetyl-CoA. Pyruvate + CoA + NAD+ <=> Acetyl-CoA + CO2 + NADH + H+ (R00209, EC 1.2.1.104). Catalysed by pyruvate dehydrogenase E1 component subunit alpha: pdhA (H9Q19_04880); pyruvate dehydrogenase E1 component subunit beta: H9Q19_04875; dihydrolipoyl dehydrogenase: lpdA; pyruvate dehydrogenase E2 component (dihydrolipoyllysine-residue acetyltransferase): H9Q19_04870.
- 3-Methyl-2-oxobutanoic acid => 2-Methylpropanoyl-CoA. 3-Methyl-2-oxobutanoic acid + CoA + NAD+ <=> 2-Methylpropanoyl-CoA + CO2 + NADH + H+ (R01210, EC 1.2.1.25). Catalysed by dihydrolipoyl dehydrogenase: lpdA; 2-oxoisovalerate dehydrogenase E1 component: H9Q19_04110.
- (S)-3-Methyl-2-oxopentanoic acid => (S)-2-Methylbutanoyl-CoA. (S)-3-Methyl-2-oxopentanoic acid + CoA + NAD+ <=> (S)-2-Methylbutanoyl-CoA + CO2 + NADH + H+ (R03171, EC 1.2.1.25). Catalysed by dihydrolipoyl dehydrogenase: lpdA; 2-oxoisovalerate dehydrogenase E1 component: H9Q19_04110.
- Oxaloacetate <=> L-Aspartate. L-Aspartate + 2-Oxoglutarate <=> Oxaloacetate + L-Glutamate (R00355, EC 2.6.1.1). Catalysed by aspartate aminotransferase: H9Q19_02420.
- 4-Methyl-2-oxopentanoate => 3-Methylbutanoyl-CoA. 4-Methyl-2-oxopentanoate + CoA + NAD+ <=> 3-Methylbutanoyl-CoA + CO2 + NADH + H+ (R01651, EC 1.2.1.25). Catalysed by dihydrolipoyl dehydrogenase: lpdA; 2-oxoisovalerate dehydrogenase E1 component: H9Q19_04110.

Modules complete in this genome:
- Citrate cycle, second carbon oxidation, 2-oxoglutarate => oxaloacetate (M00011)
- Pyruvate oxidation, pyruvate => acetyl-CoA (M00307)
